# Biosynthesis of amino acids - Corynebacterium hesseae
KEGG pathway ches01230
Organism: Corynebacterium hesseae (Prokaryotes > Bacteria > Actinomycetota > Corynebacterium)
Projected from a reference pathway through KEGG orthologs, so not all of it need apply to this organism.
Only part of this genome's gene assignments is listed here.
Class: Pathway map

## Valine/isoleucine biosynthesis, pyruvate => valine / 2-oxobutanoate => isoleucine (module M00019, complete in this genome)
(1) Pyruvate => (S)-2-Acetolactate. (S)-2-Acetolactate + CO2 <=> 2 Pyruvate (R00226, EC 2.2.1.6). Catalysed by acetolactate synthase I/II/III large subunit: R3O64_05830; acetolactate synthase I/III small subunit: ilvN (R3O64_05835).
(2) (S)-2-Acetolactate <=> 3-Hydroxy-3-methyl-2-oxobutanoic acid (R05071, EC 1.1.1.86). Catalysed by ketol-acid reductoisomerase: ilvC (R3O64_05840).
(3) 3-Hydroxy-3-methyl-2-oxobutanoic acid => (R)-2,3-Dihydroxy-3-methylbutanoate. (R)-2,3-Dihydroxy-3-methylbutanoate + NADP+ <=> 3-Hydroxy-3-methyl-2-oxobutanoic acid + NADPH + H+ (R04440, EC 1.1.1.86). Catalysed by ketol-acid reductoisomerase: ilvC.
* Alternative to steps 2-3: (S)-2-Acetolactate => (R)-2,3-Dihydroxy-3-methylbutanoate. (R)-2,3-Dihydroxy-3-methylbutanoate + NADP+ <=> (S)-2-Acetolactate + NADPH + H+ (R04439, EC 1.1.1.86). Catalysed by ketol-acid reductoisomerase: ilvC.
(4) (R)-2,3-Dihydroxy-3-methylbutanoate => 3-Methyl-2-oxobutanoic acid. (R)-2,3-Dihydroxy-3-methylbutanoate <=> 3-Methyl-2-oxobutanoic acid + H2O (R04441, EC 4.2.1.9). Catalysed by dihydroxy-acid dehydratase: ilvD (R3O64_05820).
(5) 3-Methyl-2-oxobutanoic acid <=> L-Valine. L-Valine + 2-Oxoglutarate <=> 3-Methyl-2-oxobutanoic acid + L-Glutamate (R01214, EC 2.6.1.42). Catalysed by branched-chain amino acid aminotransferase: R3O64_08840.
(6) New starting compound: 2-Oxobutanoate => (S)-2-Aceto-2-hydroxybutanoate. Pyruvate + 2-Oxobutanoate <=> (S)-2-Aceto-2-hydroxybutanoate + CO2 (R08648, EC 2.2.1.6). Catalysed by acetolactate synthase I/II/III large subunit: R3O64_05830; acetolactate synthase I/III small subunit: ilvN.
(7) (S)-2-Aceto-2-hydroxybutanoate <=> (R)-3-Hydroxy-3-methyl-2-oxopentanoate (R05069, EC 1.1.1.86). Catalysed by ketol-acid reductoisomerase: ilvC.
(8) (R)-3-Hydroxy-3-methyl-2-oxopentanoate => (R)-2,3-Dihydroxy-3-methylpentanoate. (R)-2,3-Dihydroxy-3-methylpentanoate + NADP+ <=> (R)-3-Hydroxy-3-methyl-2-oxopentanoate + NADPH + H+ (R05068, EC 1.1.1.86). Catalysed by ketol-acid reductoisomerase: ilvC.
(9) (R)-2,3-Dihydroxy-3-methylpentanoate => (S)-3-Methyl-2-oxopentanoic acid. (R)-2,3-Dihydroxy-3-methylpentanoate <=> (S)-3-Methyl-2-oxopentanoic acid + H2O (R05070, EC 4.2.1.9). Catalysed by dihydroxy-acid dehydratase: ilvD.
(10) (S)-3-Methyl-2-oxopentanoic acid <=> L-Isoleucine. L-Isoleucine + 2-Oxoglutarate <=> (S)-3-Methyl-2-oxopentanoic acid + L-Glutamate (R02199, EC 2.6.1.42). Catalysed by branched-chain amino acid aminotransferase: R3O64_08840.

## Lysine biosynthesis, succinyl-DAP pathway, aspartate => lysine (module M00016, complete in this genome)
(1) L-Aspartate => 4-Phospho-L-aspartate. Reaction R00480.
(2) 4-Phospho-L-aspartate => L-Aspartate 4-semialdehyde. Reaction R02291.
(3) L-Aspartate 4-semialdehyde => (2S,4S)-4-Hydroxy-2,3,4,5-tetrahydrodipicolinate. Reaction R10147.
(4) (2S,4S)-4-Hydroxy-2,3,4,5-tetrahydrodipicolinate => 2,3,4,5-Tetrahydrodipicolinate. 2,3,4,5-Tetrahydrodipicolinate + NAD+ + H2O <=> (2S,4S)-4-Hydroxy-2,3,4,5-tetrahydrodipicolinate + NADH + H+ (R04198, EC 1.17.1.8). Catalysed by 4-hydroxy-tetrahydrodipicolinate reductase: dapB (R3O64_07870). Alternatively: 2,3,4,5-Tetrahydrodipicolinate + NADP+ + H2O <=> (2S,4S)-4-Hydroxy-2,3,4,5-tetrahydrodipicolinate + NADPH + H+ (R04199, EC 1.17.1.8). Catalysed by 4-hydroxy-tetrahydrodipicolinate reductase: dapB.
(5) 2,3,4,5-Tetrahydrodipicolinate => N-Succinyl-2-L-amino-6-oxoheptanedioate. Succinyl-CoA + 2,3,4,5-Tetrahydrodipicolinate + H2O <=> CoA + N-Succinyl-2-L-amino-6-oxoheptanedioate (R04365, EC 2.3.1.117). Catalysed by 2,3,4,5-tetrahydropyridine-2,6-dicarboxylate N-succinyltransferase: dapD (R3O64_05150).
(6) N-Succinyl-2-L-amino-6-oxoheptanedioate => N-Succinyl-LL-2,6-diaminoheptanedioate. Reaction R04475.
(7) N-Succinyl-LL-2,6-diaminoheptanedioate => LL-2,6-Diaminoheptanedioate. N-Succinyl-LL-2,6-diaminoheptanedioate + H2O <=> Succinate + LL-2,6-Diaminoheptanedioate (R02734, EC 3.5.1.18). Catalysed by succinyl-diaminopimelate desuccinylase: dapE (R3O64_05160).
(8) LL-2,6-Diaminoheptanedioate <=> meso-2,6-Diaminoheptanedioate (R02735, EC 5.1.1.7). Catalysed by diaminopimelate epimerase: dapF (R3O64_07745).
(9) meso-2,6-Diaminoheptanedioate => L-Lysine. meso-2,6-Diaminoheptanedioate <=> L-Lysine + CO2 (R00451, EC 4.1.1.20). Catalysed by diaminopimelate decarboxylase: lysA (R3O64_05420).

## Histidine biosynthesis, PRPP => histidine (module M00026, complete in this genome)
(1) 5-Phospho-alpha-D-ribose 1-diphosphate => 1-(5-Phospho-D-ribosyl)-ATP. 1-(5-Phospho-D-ribosyl)-ATP + Diphosphate <=> ATP + 5-Phospho-alpha-D-ribose 1-diphosphate (R01071, EC 2.4.2.17). Catalysed by ATP phosphoribosyltransferase: hisG (R3O64_06510).
(2) 1-(5-Phospho-D-ribosyl)-ATP => Phosphoribosyl-AMP. Reaction R04035.
(3) Phosphoribosyl-AMP => 5-(5-Phospho-D-ribosylaminoformimino)-1-(5-phosphoribosyl)-imidazole-4-carboxamide. Phosphoribosyl-AMP + H2O <=> 5-(5-Phospho-D-ribosylaminoformimino)-1-(5-phosphoribosyl)-imidazole-4-carboxamide (R04037, EC 3.5.4.19). Catalysed by phosphoribosyl-AMP cyclohydrolase: hisI (R3O64_08385).
(4) 5-(5-Phospho-D-ribosylaminoformimino)-1-(5-phosphoribosyl)-imidazole-4-carboxamide => N-(5'-Phospho-D-1'-ribulosylformimino)-5-amino-1-(5''-phospho-D-ribosyl)-4-imidazolecarboxamide. Reaction R04640.
(5) N-(5'-Phospho-D-1'-ribulosylformimino)-5-amino-1-(5''-phospho-D-ribosyl)-4-imidazolecarboxamide => D-erythro-1-(Imidazol-4-yl)glycerol 3-phosphate. N-(5'-Phospho-D-1'-ribulosylformimino)-5-amino-1-(5''-phospho-D-ribosyl)-4-imidazolecarboxamide + L-Glutamine <=> D-erythro-1-(Imidazol-4-yl)glycerol 3-phosphate + 1-(5'-Phosphoribosyl)-5-amino-4-imidazolecarboxamide + L-Glutamate (R04558, EC 4.3.2.10). Catalysed by imidazole glycerol-phosphate synthase subunit HisF: hisF (R3O64_08390); imidazole glycerol-phosphate synthase subunit HisH: hisH (R3O64_08405).
(6) D-erythro-1-(Imidazol-4-yl)glycerol 3-phosphate => 3-(Imidazol-4-yl)-2-oxopropyl phosphate. D-erythro-1-(Imidazol-4-yl)glycerol 3-phosphate <=> 3-(Imidazol-4-yl)-2-oxopropyl phosphate + H2O (R03457, EC 4.2.1.19). Catalysed by imidazoleglycerol-phosphate dehydratase: hisB (R3O64_08420).
(7) 3-(Imidazol-4-yl)-2-oxopropyl phosphate => L-Histidinol phosphate. Reaction R03243.
(8) L-Histidinol phosphate => L-Histidinol. L-Histidinol phosphate + H2O <=> L-Histidinol + Orthophosphate (R03013, EC 3.1.3.15). Catalysed by histidinol-phosphatase: hisN (R3O64_03790).
(9) L-Histidinol => L-Histidinal. L-Histidinol + NAD+ <=> L-Histidinal + NADH + H+ (R03012, EC 1.1.1.23). Catalysed by histidinol dehydrogenase: hisD (R3O64_08430).
(10) L-Histidinal => L-Histidine. L-Histidinal + H2O + NAD+ <=> L-Histidine + NADH + H+ (R01163, EC 1.1.1.23). Catalysed by histidinol dehydrogenase: hisD.

## Glycolysis, core module involving three-carbon compounds (module M00002, complete in this genome)
(1) Glycerone phosphate <=> D-Glyceraldehyde 3-phosphate. D-Glyceraldehyde 3-phosphate <=> Glycerone phosphate (R01015, EC 5.3.1.1). Catalysed by triosephosphate isomerase (TIM): tpiA (R3O64_06255).
(2) D-Glyceraldehyde 3-phosphate <=> 3-Phospho-D-glyceroyl phosphate. D-Glyceraldehyde 3-phosphate + Orthophosphate + NAD+ <=> 3-Phospho-D-glyceroyl phosphate + NADH + H+ (R01061, EC 1.2.1.12). Catalysed by glyceraldehyde 3-phosphate dehydrogenase (phosphorylating): R3O64_04590.
(3) 3-Phospho-D-glyceroyl phosphate <=> 3-Phospho-D-glycerate. Reaction R01512.
(4) 3-Phospho-D-glycerate <=> 2-Phospho-D-glycerate. Reaction R01518.
(5) 2-Phospho-D-glycerate <=> Phosphoenolpyruvate. 2-Phospho-D-glycerate <=> Phosphoenolpyruvate + H2O (R00658, EC 4.2.1.11). Catalysed by enolase 1/2/3: eno (R3O64_04710).
(6) Phosphoenolpyruvate => Pyruvate. ATP + Pyruvate <=> ADP + Phosphoenolpyruvate (R00200, EC 2.7.1.40). Catalysed by pyruvate kinase: R3O64_02440.

## Pentose phosphate pathway, non-oxidative phase, fructose-6P => ribose-5P (module M00007, complete in this genome)
(1) D-Fructose 6-phosphate + D-Glyceraldehyde 3-phosphate <=> D-Erythrose 4-phosphate + D-Xylulose 5-phosphate (R01067, EC 2.2.1.1). Catalysed by transketolase: tkt (R3O64_06285).
(2) D-Erythrose 4-phosphate + D-Fructose 6-phosphate <=> Sedoheptulose 7-phosphate + D-Glyceraldehyde 3-phosphate. Sedoheptulose 7-phosphate + D-Glyceraldehyde 3-phosphate <=> D-Erythrose 4-phosphate + D-Fructose 6-phosphate (R08575, EC 2.2.1.2). Catalysed by transaldolase: tal (R3O64_06280).
(3) Sedoheptulose 7-phosphate + D-Glyceraldehyde 3-phosphate <=> D-Ribose 5-phosphate + D-Xylulose 5-phosphate (R01641, EC 2.2.1.1). Catalysed by transketolase: tkt.
(4) D-Xylulose 5-phosphate <=> D-Ribulose 5-phosphate. D-Ribulose 5-phosphate <=> D-Xylulose 5-phosphate (R01529, EC 5.1.3.1). Catalysed by ribulose-phosphate 3-epimerase: rpe (R3O64_06195).
(5) D-Ribulose 5-phosphate <=> D-Ribose 5-phosphate. Reaction R01056.

## Serine biosynthesis, glycerate-3P => serine (module M00020, complete in this genome)
(1) 3-Phospho-D-glycerate <=> 3-Phosphonooxypyruvate. 3-Phospho-D-glycerate + NAD+ <=> 3-Phosphonooxypyruvate + NADH + H+ (R01513, EC 1.1.1.95). Catalysed by D-3-phosphoglycerate dehydrogenase / 2-oxoglutarate reductase: serA (R3O64_05855).
(2) 3-Phosphonooxypyruvate <=> O-Phospho-L-serine. O-Phospho-L-serine + 2-Oxoglutarate <=> 3-Phosphonooxypyruvate + L-Glutamate (R04173, EC 2.6.1.52). Catalysed by phosphoserine aminotransferase: serC (R3O64_03985).
(3) O-Phospho-L-serine => L-Serine. O-Phospho-L-serine + H2O <=> L-Serine + Orthophosphate (R00582, EC 3.1.3.3). Catalysed by phosphoserine phosphatase: serB (R3O64_10550).

## Cysteine biosynthesis, serine => cysteine (module M00021, complete in this genome)
(1) L-Serine => O-Acetyl-L-serine. L-Serine + Acetyl-CoA <=> O-Acetyl-L-serine + CoA (R00586, EC 2.3.1.30). Catalysed by serine O-acetyltransferase: epsC (R3O64_10720).
(2) O-Acetyl-L-serine + Hydrogen sulfide => L-Cysteine. O-Acetyl-L-serine + Hydrogen sulfide <=> L-Cysteine + Acetate (R00897, EC 2.5.1.47). Catalysed by cysteine synthase: cysK (R3O64_10715).

## Citrate cycle, first carbon oxidation, oxaloacetate => 2-oxoglutarate (module M00010, complete in this genome)
(1) Oxaloacetate + Acetyl-CoA => Citrate. Reaction R00351.
(2) Citrate => Isocitrate. Citrate <=> cis-Aconitate + H2O (R01325, EC 4.2.1.3). Catalysed by aconitate hydratase A / 2-methylisocitrate dehydratase: can (R3O64_06415). Then: Isocitrate <=> cis-Aconitate + H2O (R01900, EC 4.2.1.3). Catalysed by aconitate hydratase A / 2-methylisocitrate dehydratase: can. Alternatively: Citrate <=> Isocitrate (R01324, EC 4.2.1.3). Catalysed by aconitate hydratase A / 2-methylisocitrate dehydratase: can.
(3) Isocitrate => 2-Oxoglutarate. Isocitrate + NADP+ <=> Oxalosuccinate + NADPH + H+ (R01899, EC 1.1.1.42). Catalysed by isocitrate dehydrogenase: R3O64_02540. Then: Oxalosuccinate <=> 2-Oxoglutarate + CO2 (R00268, EC 1.1.1.42). Catalysed by isocitrate dehydrogenase: R3O64_02540. Alternatively: Isocitrate + NADP+ <=> 2-Oxoglutarate + CO2 + NADPH + H+ (R00267, EC 1.1.1.42). Catalysed by isocitrate dehydrogenase: R3O64_02540.

## Proline biosynthesis, glutamate => proline (module M00015, complete in this genome)
(1) L-Glutamate => L-Glutamyl 5-phosphate. ATP + L-Glutamate <=> ADP + L-Glutamyl 5-phosphate (R00239, EC 2.7.2.11). Catalysed by glutamate 5-kinase: proB (R3O64_09990).
(2) L-Glutamyl 5-phosphate => L-Glutamate 5-semialdehyde. Reaction R03313.
(3) L-Glutamate 5-semialdehyde => (S)-1-Pyrroline-5-carboxylate. L-Glutamate 5-semialdehyde <=> (S)-1-Pyrroline-5-carboxylate + H2O (R03314). Non-enzymatic.
(4) (S)-1-Pyrroline-5-carboxylate => L-Proline. L-Proline + NADP+ <=> (S)-1-Pyrroline-5-carboxylate + NADPH + H+ (R01251, EC 1.5.1.2). Catalysed by pyrroline-5-carboxylate reductase: proC (R3O64_01475).

## Threonine biosynthesis, aspartate => homoserine => threonine (module M00018, partly present)
(1) L-Aspartate => 4-Phospho-L-aspartate. Reaction R00480.
(2) 4-Phospho-L-aspartate => L-Aspartate 4-semialdehyde. Reaction R02291.
(3) L-Aspartate 4-semialdehyde => L-Homoserine. L-Homoserine + NAD+ <=> L-Aspartate 4-semialdehyde + NADH + H+ (R01773, EC 1.1.1.3). Catalysed by homoserine dehydrogenase: R3O64_05425. Alternatively: L-Homoserine + NADP+ <=> L-Aspartate 4-semialdehyde + NADPH + H+ (R01775, EC 1.1.1.3). Catalysed by homoserine dehydrogenase: R3O64_05425.
(4) L-Homoserine => O-Phospho-L-homoserine. ATP + L-Homoserine <=> ADP + O-Phospho-L-homoserine (R01771, EC 2.7.1.39). Catalysed by homoserine kinase: thrB (R3O64_05430).
(5) O-Phospho-L-homoserine => L-Threonine. O-Phospho-L-homoserine + H2O <=> L-Threonine + Orthophosphate (R01466, EC 4.2.3.1). Catalysed by threonine synthase: thrC (R3O64_08940).

## Arginine biosynthesis, ornithine => arginine (module M00844, partly present)
(1) Carbamoyl phosphate + L-Ornithine => L-Citrulline. Carbamoyl phosphate + L-Ornithine <=> Orthophosphate + L-Citrulline (R01398, EC 2.1.3.3). Catalysed by ornithine carbamoyltransferase: argF (R3O64_07025).
(2) L-Citrulline + L-Aspartate => N-(L-Arginino)succinate. Reaction R01954.
(3) N-(L-Arginino)succinate => L-Arginine + Fumarate. N-(L-Arginino)succinate <=> Fumarate + L-Arginine (R01086, EC 4.3.2.1). Catalysed by argininosuccinate lyase: argH (R3O64_07010).

## Further reactions
* L-Homoserine => O-Succinyl-L-homoserine. Succinyl-CoA + L-Homoserine <=> CoA + O-Succinyl-L-homoserine (R01777, EC 2.3.1.46). Catalysed by homoserine O-acetyltransferase/O-succinyltransferase: R3O64_02460.
* L-Cystathionine => L-Homocysteine. L-Cystathionine + H2O <=> L-Homocysteine + Ammonia + Pyruvate (R01286, EC 4.4.1.13). Catalysed by cysteine-S-conjugate beta-lyase: R3O64_09460.
* N-Acetyl-L-glutamate => N-Acetyl-L-glutamate 5-phosphate. ATP + N-Acetyl-L-glutamate <=> ADP + N-Acetyl-L-glutamate 5-phosphate (R02649, EC 2.7.2.8). Catalysed by acetylglutamate kinase: argB (R3O64_07035).
* N-Acetyl-L-glutamate 5-phosphate => N-Acetyl-L-glutamate 5-semialdehyde. N-Acetyl-L-glutamate 5-semialdehyde + Orthophosphate + NADP+ <=> N-Acetyl-L-glutamate 5-phosphate + NADPH + H+ (R03443, EC 1.2.1.38). Catalysed by N-acetyl-gamma-glutamyl-phosphate reductase: argC (R3O64_07045).
* 2-Dehydro-3-deoxy-D-arabino-heptonate 7-phosphate => 3-Dehydroquinate. 2-Dehydro-3-deoxy-D-arabino-heptonate 7-phosphate <=> 3-Dehydroquinate + Orthophosphate (R03083, EC 4.2.3.4). Catalysed by 3-dehydroquinate synthase: aroB (R3O64_07220).
* 3-Dehydroquinate => 3-Dehydroshikimate. 3-Dehydroquinate <=> 3-Dehydroshikimate + H2O (R03084, EC 4.2.1.10). Catalysed by 3-dehydroquinate dehydratase II: aroQ (R3O64_07215).
* Shikimate 3-phosphate => 5-O-(1-Carboxyvinyl)-3-phosphoshikimate. Phosphoenolpyruvate + Shikimate 3-phosphate <=> Orthophosphate + 5-O-(1-Carboxyvinyl)-3-phosphoshikimate (R03460, EC 2.5.1.19). Catalysed by 3-phosphoshikimate 1-carboxyvinyltransferase: aroA (R3O64_03465).
* 5-O-(1-Carboxyvinyl)-3-phosphoshikimate => Chorismate. 5-O-(1-Carboxyvinyl)-3-phosphoshikimate <=> Chorismate + Orthophosphate (R01714, EC 4.2.3.5). Catalysed by chorismate synthase: aroC (R3O64_07230).
* L-Threonine => 2-Oxobutanoate. L-Threonine <=> 2-Oxobutanoate + Ammonia (R00996, EC 4.3.1.19). Catalysed by threonine dehydratase: ilvA (R3O64_08490).
* L-Methionine => S-Adenosyl-L-methionine. Orthophosphate + Diphosphate + S-Adenosyl-L-methionine <=> ATP + L-Methionine + H2O (R00177, EC 2.5.1.6). Catalysed by S-adenosylmethionine synthetase: metK (R3O64_06170).
* S-Adenosyl-L-homocysteine => S-Ribosyl-L-homocysteine. S-Adenosyl-L-homocysteine + H2O <=> S-Ribosyl-L-homocysteine + Adenine (R00194, EC 3.2.2.9). Catalysed by adenosylhomocysteine nucleosidase: R3O64_11640.
* Anthranilate => N-(5-Phospho-D-ribosyl)anthranilate. N-(5-Phospho-D-ribosyl)anthranilate + Diphosphate <=> Anthranilate + 5-Phospho-alpha-D-ribose 1-diphosphate (R01073, EC 2.4.2.18). Catalysed by anthranilate phosphoribosyltransferase: trpD (R3O64_12685).
* Indoleglycerol phosphate => L-Tryptophan. L-Serine + Indoleglycerol phosphate <=> L-Tryptophan + D-Glyceraldehyde 3-phosphate + H2O (R02722, EC 4.2.1.20). Catalysed by tryptophan synthase alpha chain: trpA (R3O64_12700).
* D-Fructose 1,6-bisphosphate <=> D-Glyceraldehyde 3-phosphate. D-Fructose 1,6-bisphosphate <=> Glycerone phosphate + D-Glyceraldehyde 3-phosphate (R01068, EC 4.1.2.13). Catalysed by fructose-bisphosphate aldolase, class II: fbaA (R3O64_11510).
* (R)-2-Methylmalate => 2-Methylmaleate. (R)-2-Methylmalate <=> 2-Methylmaleate + H2O (R03896, EC 4.2.1.35). Catalysed by 3-isopropylmalate/(R)-2-methylmalate dehydratase large subunit: leuC (R3O64_06020); 3-isopropylmalate/(R)-2-methylmalate dehydratase small subunit: leuD (R3O64_06025).
* 2-Methylmaleate => D-erythro-3-Methylmalate. 2-Methylmaleate + H2O <=> D-erythro-3-Methylmalate (R03898, EC 4.2.1.35). Catalysed by 3-isopropylmalate/(R)-2-methylmalate dehydratase large subunit: leuC; 3-isopropylmalate/(R)-2-methylmalate dehydratase small subunit: leuD.
* Prephenate => Phenylpyruvate. Prephenate <=> Phenylpyruvate + H2O + CO2 (R01373, EC 4.2.1.51). Catalysed by prephenate dehydratase: pheA (R3O64_12070).
* L-Arogenate => L-Phenylalanine. L-Arogenate <=> L-Phenylalanine + H2O + CO2 (R00691, EC 4.2.1.51). Catalysed by prephenate dehydratase: pheA.
* 3-Methyl-2-oxobutanoic acid => alpha-Isopropylmalate. alpha-Isopropylmalate + CoA <=> Acetyl-CoA + 3-Methyl-2-oxobutanoic acid + H2O (R01213, EC 2.3.3.13). Catalysed by 2-isopropylmalate synthase: leuA (R3O64_00960).
* alpha-Isopropylmalate => (2R,3S)-3-Isopropylmalate. (2R,3S)-3-Isopropylmalate <=> alpha-Isopropylmalate (R10170, EC 4.2.1.33). Catalysed by 3-isopropylmalate/(R)-2-methylmalate dehydratase large subunit: leuC; 3-isopropylmalate/(R)-2-methylmalate dehydratase small subunit: leuD.
* L-Aspartate => L-Asparagine. ATP + L-Aspartate + L-Glutamine + H2O <=> AMP + Diphosphate + L-Asparagine + L-Glutamate (R00578, EC 6.3.5.4). Catalysed by asparagine synthase (glutamine-hydrolysing): asnB (R3O64_08820).
* L-Threonine <=> Glycine. L-Threonine <=> Glycine + Acetaldehyde (R00751, EC 4.1.2.48). Catalysed by threonine aldolase: R3O64_02335.
* Glycine <=> L-Serine. 5,10-Methylenetetrahydrofolate + Glycine + H2O <=> Tetrahydrofolate + L-Serine (R00945, EC 2.1.2.1). Catalysed by glycine hydroxymethyltransferase: glyA (R3O64_04785).
* L-Serine => Pyruvate. L-Serine <=> Pyruvate + Ammonia (R00220, EC 4.3.1.19). Catalysed by threonine dehydratase: ilvA.
* (S)-1-Pyrroline-5-carboxylate => L-Proline. L-Proline + NAD+ <=> (S)-1-Pyrroline-5-carboxylate + NADH + H+ (R01248, EC 1.5.1.2). Catalysed by pyrroline-5-carboxylate reductase: proC.
* O-Phospho-L-serine => L-Cysteine. O-Phospho-L-serine + Hydrogen sulfide <=> L-Cysteine + Orthophosphate (R07274, EC 2.5.1.47). Catalysed by cysteine synthase: cysK.
* L-Histidinol => L-Histidine. L-Histidinol + 2 NAD+ + H2O <=> L-Histidine + 2 NADH + 2 H+ (R01158, EC 1.1.1.23). Catalysed by histidinol dehydrogenase: hisD.
* L-Leucine <=> 4-Methyl-2-oxopentanoate. L-Leucine + 2-Oxoglutarate <=> 4-Methyl-2-oxopentanoate + L-Glutamate (R01090, EC 2.6.1.42). Catalysed by branched-chain amino acid aminotransferase: R3O64_08840.

## Modules complete in this genome
* Valine/isoleucine biosynthesis, pyruvate => valine / 2-oxobutanoate => isoleucine (M00019)
* Serine biosynthesis, glycerate-3P => serine (M00020)
* Cysteine biosynthesis, serine => cysteine (M00021)
* Tryptophan biosynthesis, chorismate => tryptophan (M00023)
* Histidine biosynthesis, PRPP => histidine (M00026)
* Ornithine biosynthesis, glutamate => ornithine (M00028)
* Citrate cycle, first carbon oxidation, oxaloacetate => 2-oxoglutarate (M00010)
* Glycolysis, core module involving three-carbon compounds (M00002)
* Pentose phosphate pathway, non-oxidative phase, fructose-6P => ribose-5P (M00007)
* Proline biosynthesis, glutamate => proline (M00015)
* Lysine biosynthesis, succinyl-DAP pathway, aspartate => lysine (M00016)
* Isoleucine biosynthesis, threonine => 2-oxobutanoate => isoleucine (M00570)
* Leucine biosynthesis, 2-oxoisovalerate => 2-oxoisocaproate (M00432)
